Cardiolipin Biosynthesis CL(i-13:0/i-19:0/18:2(9Z,11Z)/i-19:0) (SMP0059191, PW060130)

Organism: Homo sapiens
Category: Disease

Description
Cardiolipin (CL) is an important component of the inner mitochondrial membrane where it constitutes about 20% of the total lipid composition. It is essential for the optimal function of numerous enzymes that are involved in mitochondrial energy metabolism. (Wikipedia) Cardiolipin biosynthesis occurs mainly in the mitochondria, but there also exists an alternative synthesis route for CDP-diacylglycerol that takes place in the endoplasmic reticulum. This second route may supplement this pathway. All membrane-localized enzymes are coloured dark green in the image. First, dihydroxyacetone phosphate (or glycerone phosphate) from glycolysis is used by the cytosolic enzyme glycerol-3-phosphate dehydrogenase [NAD(+)] to synthesize sn-glycerol 3-phosphate. Second, the mitochondrial outer membrane enzyme glycerol-3-phosphate acyltransferase esterifies an acyl-group to the sn-1 position of sn-glycerol 3-phosphate to form 1-acyl-sn-glycerol 3-phosphate (lysophosphatidic acid or LPA). Third, the enzyme 1-acyl-sn-glycerol-3-phosphate acyltransferase converts LPA into phosphatidic acid (PA or 1,2-diacyl-sn-glycerol 3-phosphate) by esterifying an acyl-group to the sn-2 position of the glycerol backbone. PA is then transferred to the inner mitochondrial membrane to continue cardiolipin synthesis. Fourth, magnesium-dependent phosphatidate cytidylyltransferase catalyzes the conversion of PA into CDP-diacylglycerol. Fifth, CDP-diacylglycerol--glycerol-3-phosphate 3-phosphatidyltransferase synthesizes phosphatidylglycerophosphate (PGP). Sixth, phosphatidylglycerophosphatase and protein-tyrosine phosphatase dephosphorylates PGP to form phosphatidylglycerol (PG). Last, cardiolipin synthase catalyzes the synthesis of cardiolipin by transferring a phosphatidyl group from a second CDP-diacylglycerol to PG. It requires a divalent metal cation cofactor. Newly synthesized cardiolipins undergo remodeling, a process carried out by the enzyme tafazzin. A mutated tafazzin gene disrupts this post-synthetic remodeling and causes Barth syndrome (BTHS), an X-linked human disease (PMID: 16973164). BTHS patients seem to lack acyl specificity and consequently, many potential cardiolipin species can exist (PMID: 16226238).

Reactions and transport
1. NADH + Dihydroxyacetone phosphate + Hydrogen Ion => NAD + Glycerol 3-phosphate; catalyst: Glycerol-3-phosphate dehydrogenase [NAD(+)], cytoplasmic (GPD1)
2. Isotridecanoyl-CoA + Glycerol 3-phosphate => Coenzyme A + LPA(i-13:0/0:0); catalyst: Glycerol-3-phosphate acyltransferase 1, mitochondrial (GPAM)
3. LPA(i-13:0/0:0) + Isononadecanoyl-CoA => Coenzyme A + PA(i-13:0/i-19:0); catalyst: 1-acyl-sn-glycerol-3-phosphate acyltransferase epsilon (AGPAT5)
4. Cytidine triphosphate + PA(i-13:0/i-19:0) => CDP-DG(i-13:0/i-19:0) + Pyrophosphate; catalyst: Phosphatidate cytidylyltransferase 2 (CDS2); EC 2.7.7.41
5. CDP-DG(i-13:0/i-19:0) + Glycerol 3-phosphate => PGP(i-13:0/i-19:0) + Cytidine monophosphate; catalyst: CDP-diacylglycerol--glycerol-3-phosphate 3-phosphatidyltransferase, mitochondrial (PGS1); EC 2.7.8.5
6. PGP(i-13:0/i-19:0) + Water => PG(i-13:0/i-19:0) + Phosphate; catalyst: Phosphatidylglycerophosphatase and protein-tyrosine phosphatase 1 (PTPMT1)
7. PG(i-13:0/i-19:0) + CDP-DG(18:2(9Z,11Z)/i-19:0) => Cytidine monophosphate + CL(i-13:0/i-19:0/18:2(9Z,11Z)/i-19:0); catalyst: Cardiolipin synthase (CRLS1)

Linked pathways
Glycolysis via Dihydroxyacetone phosphate

Proteins
Phosphatidate cytidylyltransferase 2 (CDS2, O95674); Cardiolipin synthase (CRLS1, Q9UJA2); CDP-diacylglycerol--glycerol-3-phosphate 3-phosphatidyltransferase, mitochondrial (PGS1, Q32NB8); Glycerol-3-phosphate acyltransferase 1, mitochondrial (GPAM, Q9HCL2); Glycerol-3-phosphate dehydrogenase [NAD(+)], cytoplasmic (GPD1, P21695); Phosphatidylglycerophosphatase and protein-tyrosine phosphatase 1 (PTPMT1, Q8WUK0); 1-acyl-sn-glycerol-3-phosphate acyltransferase epsilon (AGPAT5, Q9NUQ2)

Metabolites
CDP-DG(18:2(9Z,11Z)/i-19:0); CDP-DG(i-13:0/i-19:0); CL(i-13:0/i-19:0/18:2(9Z,11Z)/i-19:0); Coenzyme A; Cytidine monophosphate; Cytidine triphosphate; Dihydroxyacetone phosphate; Glycerol 3-phosphate; Hydrogen Ion; Isononadecanoyl-CoA; Isotridecanoyl-CoA; LPA(i-13:0/0:0); NAD; NADH; PA(i-13:0/i-19:0); PG(i-13:0/i-19:0); PGP(i-13:0/i-19:0); Phosphate; Pyrophosphate; Water

References
PMID 16678169, PMID 21173190, PMID 22409430, PMID 18238778, PMID 16460752, PMID 24549054, PMID 7772607, PMID 14702039, PMID 17974005